Transport in an organism or community that the file does not name
Subsystem of mit1002_rast_omegga.mdl (wosnat/alteromonas_curation_feb2025), a genome-scale metabolic model of an organism or community that the file does not name. It holds 26 reactions and 35 genes.
The model file names no subsystems; reactions are grouped by the subsystem or pathway that their identifiers have in BiGG, VMH, KEGG or MetaCyc, so a group may be only a fragment of its pathway.

reaction | equation | compartment | EC | gene rule | PMID
Transport of dicarboxylates, extracellular | H+ [extracellular space] + Fumarate [extracellular space] ⇌ H+ [cytosol] + Fumarate [cytosol] | several | 2.A.56.-.- | 2342_gene | -
Lead (Pb+2) ABC transporter | H2O [cytosol] + ATP [cytosol] + Pb [cytosol] → ADP [cytosol] + Phosphate [cytosol] + H+ [cytosol] + Pb [extracellular space] | several | - | 318_gene and 275_gene | -
phosphate ABC transporter permease protein | PPi [cytosol] + H+ [cytosol] → PPi [extracellular space] + H+ [extracellular space] | several | - | 856_gene | -
Copper transport via ABC system | H2O [cytosol] + ATP [cytosol] + Cu2+ [extracellular space] → ADP [cytosol] + Phosphate [cytosol] + Cu2+ [cytosol] + H+ [cytosol] | several | - | 2054_gene and 318_gene and 275_gene | -
nickel transport via ABC system | H2O [cytosol] + ATP [cytosol] + Ni2+ [extracellular space] → ADP [cytosol] + Phosphate [cytosol] + H+ [cytosol] + Ni2+ [cytosol] | several | 3.6.3.24 | 2834_gene and 2836_gene | -
phosphate-transporting ATPase | H2O [cytosol] + ATP [cytosol] + Phosphate [extracellular space] → ADP [cytosol] + 2 Phosphate [cytosol] + H+ [cytosol] | several | 3.6.3.27, 7.3.2.1 | 854_gene and 852_gene and 853_gene and 732_gene | -
Heme transport via ABC system | H2O [cytosol] + ATP [cytosol] + Heme [extracellular space] → ADP [cytosol] + Phosphate [cytosol] + Heme [cytosol] + H+ [cytosol] | several | - | (939_gene and 936_gene and 937_gene) or 938_gene | -
cadminum transport out via antiport | H+ [extracellular space] + K+ [extracellular space] + Cd2+ [cytosol] ⇌ H+ [cytosol] + K+ [cytosol] + Cd2+ [extracellular space] | several | - | 290_gene and 1975_gene and 1974_gene | -
sulfate transport in via proton symport | Sulfate [extracellular space] + H+ [extracellular space] ⇌ Sulfate [cytosol] + H+ [cytosol] | several | 2.A.53.-.- | 678_gene | -
Vitamin ABC transport | H2O [cytosol] + ATP [cytosol] + Vitamin B12 [extracellular space] → ADP [cytosol] + Phosphate [cytosol] + H+ [cytosol] + Vitamin B12 [cytosol] | several | - | 1341_gene and 3039_gene | -
nonpolar-amino-acid-transporting ATPase | H2O [cytosol] + ATP [cytosol] + L-Valine [extracellular space] → ADP [cytosol] + Phosphate [cytosol] + H+ [cytosol] + L-Valine [cytosol] | several | 3.6.3.22 | 2579_gene | -
Tetrathionate transport in via proton symport | H+ [extracellular space] + Tetrathionate [extracellular space] ⇌ H+ [cytosol] + Tetrathionate [cytosol] | several | - | - | -
formate transport in via proton symport | Formate [extracellular space] + H+ [extracellular space] ⇌ Formate [cytosol] + H+ [cytosol] | several | - | - | -
ATP phosphohydrolase (ferric-ion-transporting) | H2O [cytosol] + ATP [cytosol] + fe3 [extracellular space] → ADP [cytosol] + Phosphate [cytosol] + H+ [cytosol] + fe3 [cytosol] | several | 3.6.3.30 | - | -
hydrogen transport via diffusion (extracellular to periplasm) | H2 [cytosol] ⇌ H2 [extracellular space] | several | - | - | -
D-lactate transport via proton symport (periplasm) | H+ [extracellular space] + D-Lactate [extracellular space] ⇌ H+ [cytosol] + D-Lactate [cytosol] | several | - | - | -
ZN2t4 | Zn2+ [cytosol] + H+ [extracellular space] + K+ [extracellular space] ⇌ Zn2+ [extracellular space] + H+ [cytosol] + K+ [cytosol] | several | - | 290_gene and 1975_gene and 1974_gene | -
Zn2+:proton symport | Zn2+ [extracellular space] + H+ [extracellular space] ⇌ Zn2+ [cytosol] + H+ [cytosol] | several | - | 558_gene | -
Nitrate reductase cytochrome-c type (2 protons translocated) | 3 H+ [extracellular space] + Nitrate [cytosol] + Cytochrome c2+ [cytosol] → H2O [cytosol] + Nitrite [cytosol] + Cytochrome c3+ [cytosol] | several | - | 681_gene | -
cytochrome-c reductase (ubiquinol: 2 protons) | Ubiquinol-8 [cytosol] + 2 Cytochrome c3+ [cytosol] → 2 H+ [extracellular space] + Ubiquinone-8 [cytosol] + 2 Cytochrome c2+ [cytosol] | several | - | 795_gene and 794_gene | -
cytochrome-c oxidase (2 protons translocated) | 0.5 O2 [cytosol] + 4 H+ [cytosol] + 3 Cytochrome c2+ [cytosol] ⇌ H2O [cytosol] + 2 H+ [extracellular space] + 3 Cytochrome c3+ [cytosol] | several | - | 4027_gene and 4028_gene | -
cytochrome-bd oxidase (2 protons translocated) | 0.5 O2 [cytosol] + 4 H+ [cytosol] + cytochrome-bd-red [cytosol] → H2O [cytosol] + 2 H+ [extracellular space] + cytochrome-bd-ox [cytosol] | several | - | 3504_gene and 3503_gene | -
cytochrome-bd reductase (ubiquinol: 2 protons) | Ubiquinol-8 [cytosol] + cytochrome-bd-ox [cytosol] → 2 H+ [extracellular space] + Ubiquinone-8 [cytosol] + cytochrome-bd-red [cytosol] | several | - | 3504_gene and 3503_gene | -
cytochrome-bd reductase (menaquinol: 2 protons) | Menaquinol 8 [cytosol] + cytochrome-bd-ox [cytosol] → 2 H+ [extracellular space] + Menaquinone 8 [cytosol] + cytochrome-bd-red [cytosol] | several | - | 3504_gene and 3503_gene | -
cytochrome oxidase cbb3 (Ubiquinol-8: 2 protons) | 0.5 O2 [cytosol] + 4 H+ [cytosol] + cytochrome-cbb-red [cytosol] → H2O [cytosol] + 2 H+ [extracellular space] + cytochrome-cbb-ox [cytosol] | several | - | 2052_gene and 2050_gene and 2054_gene and 2051_gene and 2055_gene and 643_gene | -
cytochrome oxidase cbb3 (Ubiquinol-8: 2 protons) | Ubiquinol-8 [cytosol] + cytochrome-cbb-ox [cytosol] → 2 H+ [extracellular space] + Ubiquinone-8 [cytosol] + cytochrome-cbb-red [cytosol] | several | - | 2052_gene and 2050_gene and 2054_gene and 2051_gene and 2055_gene and 643_gene | -